One subsystem of recon2 (opencobra/cobratoolbox), a genome-scale metabolic model of an organism or community that the file does not name: 809 reactions and 87 genes (part 2 of 4).

- coenzyme A(4-) + H2O + NAD(1-) + (2-trans,6-cis)-dodeca-2,6-dienoyl-CoA → acetyl-CoA(4-) + 5 H+ + NADH(2-) + trans4decenoylcoa in the mitochondrion. fatty acid beta oxidation trans(C12:2-->C10:1)m, encoded by HGNC:3151 and HGNC:4799 and HGNC:83.
- 3-oxo-4(R),8-dimethyl-nonanoyl-CoA + coenzyme A(4-) ⇌ 2(R),6-dimethyl-heptanoyl-CoA + acetyl-CoA(4-) in the mitochondrion. RE3189, encoded by HGNC:4801 or HGNC:4803 or HGNC:83.
- 2(S),6-dimethyl-heptanoyl-CoA ⇌ 2(R),6-dimethyl-heptanoyl-CoA in the mitochondrion. RE3195, encoded by HGNC:451.
- 3-oxo-4-methyl-pentanoyl-CoA + coenzyme A(4-) ⇌ acetyl-CoA(4-) + isobutyryl-CoA(4-) in the mitochondrion. RE3191, encoded by HGNC:4801 or HGNC:4803 or HGNC:83.
- 3-oxo-10(R)-hydroxy-octadeca-6E,8E,12Z-trienoate + coenzyme A(4-) ⇌ 8(R)-hydroxy-hexadeca-4E,6E,10Z-trienoate + acetyl-CoA(4-) in the mitochondrion. RE3383, encoded by HGNC:4801 or HGNC:4803 or HGNC:83.
- 8(R)-hydroxy-hexadeca-4E,6E,10Z-trienoate + dioxygen → 8(R)-hydroxy-hexadeca-2E,4E,6E,10Z-tetraenoate + hydrogen peroxide in the mitochondrion. RE3385, no gene assigned.
- 8(R)-hydroxy-hexadeca-2E,4E,6E,10Z-tetraenoate + H+ + NADPH(4-) ⇌ 8(R)-hydroxy-hexadeca-2E,6E,10Z-trienoate + NADP(3-) in the mitochondrion. RE3391, encoded by HGNC:2753.
- 8(R)-hydroxy-hexadeca-2E,6E,10Z-trienoate + H2O ⇌ 3(S),8(R)-dihydroxy-6E,10Z-hexadecadienoate in the mitochondrion. RE3386, encoded by HGNC:3151 or HGNC:3247 or HGNC:4801 or HGNC:4803.
- 3(S),8(R)-dihydroxy-6E,10Z-hexadecadienoate + NAD(1-) ⇌ 3-oxo-8(R)-hydroxy-hexadeca-6E,10Z-dienoate + H+ + NADH(2-) in the mitochondrion. RE3387, encoded by HGNC:3247 or HGNC:4799 or HGNC:4800 or HGNC:5213.
- 3-oxo-8(R)-hydroxy-hexadeca-6E,10Z-dienoate + coenzyme A(4-) ⇌ 6(R)-hydroxy-tetradeca-4E,8Z-dienoate + acetyl-CoA(4-) in the mitochondrion. RE3384, encoded by HGNC:4801 or HGNC:4803 or HGNC:83.
- 6(R)-hydroxy-tetradeca-4E,8Z-dienoate + dioxygen → 6(R)-hydroxy-tetradeca-2E,4E,8Z-trienoate + hydrogen peroxide in the mitochondrion. RE3389, no gene assigned.
- 6(R)-hydroxy-tetradeca-2E,4E,8Z-trienoate + H+ + NADPH(4-) ⇌ 6(R)-hydroxy-tetradeca-2E,8Z-dienoate + NADP(3-) in the mitochondrion. RE3392, encoded by HGNC:2753.
- 6(R)-hydroxy-tetradeca-2E,8Z-dienoate + H2O ⇌ 3(S),6(R)-dihydroxy-tetradec-8Z-enoate in the mitochondrion. RE3390, encoded by HGNC:3151 or HGNC:3247 or HGNC:4801 or HGNC:4803.
- 3(S),6(R)-dihydroxy-tetradec-8Z-enoate + NAD(1-) ⇌ 3-oxo-6(R)-hydroxy-tetradec-8-cis-enoate + H+ + NADH(2-) in the mitochondrion. RE3393, encoded by HGNC:3247 or HGNC:4799 or HGNC:4800 or HGNC:5213.
- 3-oxo-6(R)-hydroxy-tetradec-8-cis-enoate + coenzyme A(4-) ⇌ 4(R)-hydroxy-dodec-6Z-enoate + acetyl-CoA(4-) in the mitochondrion. RE3388, encoded by HGNC:4801 or HGNC:4803 or HGNC:83.
- 3-oxo-8(S)-hydroxy-hexadeca-6E,10Z-dienoate + coenzyme A(4-) ⇌ 6(S)-hydroxy-tetradeca-4E,8Z-dienoate + acetyl-CoA(4-) in the mitochondrion. RE3394, encoded by HGNC:4801 or HGNC:4803 or HGNC:83.
- 6(S)-hydroxy-tetradeca-4E,8Z-dienoate + dioxygen → 6(S)-hydroxy-tetradeca-2E,4E,8Z-trienoate + hydrogen peroxide in the mitochondrion. RE3395, no gene assigned.
- 6(S)-hydroxy-tetradeca-2E,4E,8Z-trienoate + H+ + NADPH(4-) ⇌ 6(S)-hydroxy-tetradeca-2E,8Z-dienoate + NADP(3-) in the mitochondrion. RE3404, encoded by HGNC:2753.
- 6(S)-hydroxy-tetradeca-2E,8Z-dienoate + H2O ⇌ 3(S),6(S)-dihydroxy-tetradec-8Z-enoate in the mitochondrion. RE3401, encoded by HGNC:3151 or HGNC:3247 or HGNC:4801 or HGNC:4803.
- 3(S),6(S)-dihydroxy-tetradec-8Z-enoate + NAD(1-) ⇌ 3-oxo-6(S)-hydroxy-tetradec-8Z-enoate + H+ + NADH(2-) in the mitochondrion. RE3402, encoded by HGNC:3247 or HGNC:4799 or HGNC:4800 or HGNC:5213.
- 3-oxo-6(S)-hydroxy-tetradec-8Z-enoate + coenzyme A(4-) ⇌ 4(S)-hydroxy-dodec-6Z-enoate + acetyl-CoA(4-) in the mitochondrion. RE3400, encoded by HGNC:4801 or HGNC:4803 or HGNC:83.
- 3-oxo-10(S)-hydroxy-octadeca-6E,8E,12Z-trienoate + coenzyme A(4-) ⇌ 8(S)-hydroxy-hexadeca-4E,6E-10Z-trienoate + acetyl-CoA(4-) in the mitochondrion. RE3396, encoded by HGNC:4801 or HGNC:4803 or HGNC:83.
- 8(S)-hydroxy-hexadeca-4E,6E-10Z-trienoate + dioxygen → 8(S)-hydroxy-hexadeca-2E,4E,6E,10Z-tetraenoate + hydrogen peroxide in the mitochondrion. RE3397, no gene assigned.
- 8(S)-hydroxy-hexadeca-2E,4E,6E,10Z-tetraenoate + H+ + NADPH(4-) ⇌ 8(S)-hydroxy-hexadeca-2E,6E,10Z-trienoate + NADP(3-) in the mitochondrion. RE3403, encoded by HGNC:2753.
- 8(S)-hydroxy-hexadeca-2E,6E,10Z-trienoate + H2O ⇌ 3(S),8(S)-dihydroxy-6E,10Z-hexadecadienoate in the mitochondrion. RE3398, encoded by HGNC:3151 or HGNC:3247 or HGNC:4801 or HGNC:4803.
- 3(S),8(S)-dihydroxy-6E,10Z-hexadecadienoate + NAD(1-) ⇌ 3-oxo-8(S)-hydroxy-hexadeca-6E,10Z-dienoate + H+ + NADH(2-) in the mitochondrion. RE3399, encoded by HGNC:3247 or HGNC:4799 or HGNC:4800 or HGNC:5213.
- (S)-3-hydroxyoleyleoyl-CoA + NAD(1-) ⇌ 3-oxooleoyl-CoA + H+ + NADH(2-) in the mitochondrion. EC:1.1.1.35, encoded by (HGNC:3247 and HGNC:4799 and HGNC:5213) or (HGNC:3247 and HGNC:4800 and HGNC:5213).
- (S)-3-hydroxypalmitoleoyl-CoA + NAD(1-) ⇌ 3-oxopalmitoleoyl-CoA + H+ + NADH(2-) in the mitochondrion. RE2908, encoded by HGNC:4799 or HGNC:4800 or (HGNC:4801 and HGNC:4803).
- 3(S)-3-hydroxydodecen-(5Z)-oyl-CoA + NAD(1-) ⇌ 3-oxolaur-cis-5-enoyl-CoA + H+ + NADH(2-) in the mitochondrion. RE2910, encoded by HGNC:4799 or HGNC:4800 or (HGNC:4801 and HGNC:4803).
- (3S)-3-hydroxy-cis-8-tetradecenoyl-CoA + NAD(1-) ⇌ 3-oxo-cis-8-tetradecenoyl-CoA + H+ + NADH(2-) in the mitochondrion. RE3005, encoded by HGNC:3247 or HGNC:4799 or HGNC:4800 or HGNC:5213.
- 3(S)-hydroxy-4(R),8-dimethyl-nonanoyl-CoA + NAD(1-) ⇌ 3-oxo-4(R),8-dimethyl-nonanoyl-CoA + H+ + NADH(2-) in the mitochondrion. RE3177, encoded by HGNC:3247 or HGNC:4799 or HGNC:4800 or HGNC:4801 or HGNC:4803 or HGNC:5213.
- 3(S)-hydroxy-2(S),6-dimethyl-heptanoyl-CoA + NAD(1-) ⇌ 3-oxo-(2S)-methylisocapryloyl-CoA + H+ + NADH(2-) in the mitochondrion. RE3178, encoded by HGNC:3247 or HGNC:4799 or HGNC:4800 or HGNC:4801 or HGNC:4803 or HGNC:5213.
- 3-oxo-(2S)-methylisocapryloyl-CoA + coenzyme A(4-) ⇌ 4-methyl-pentanoyl-CoA + propionyl-CoA(4-) in the mitochondrion. RE3190, encoded by HGNC:4801 or HGNC:4803 or HGNC:83.
- 4-methyl-pentanoyl-CoA + FAD ⇌ 4-methyl-trans-2-pentenoyl-CoA + FADH2(2-) in the mitochondrion. RE3186, encoded by HGNC:88 or HGNC:89 or HGNC:91.
- 4-methyl-trans-2-pentenoyl-CoA + H2O ⇌ 3(S)-hydroxy-4-methyl-pentanoyl-CoA in the mitochondrion. RE3194, encoded by HGNC:3151 or HGNC:3247 or HGNC:4801 or HGNC:4803.
- 3(S)-hydroxy-4-methyl-pentanoyl-CoA + NAD(1-) ⇌ 3-oxo-4-methyl-pentanoyl-CoA + H+ + NADH(2-) in the mitochondrion. RE3179, encoded by HGNC:3247 or HGNC:4799 or HGNC:4800 or HGNC:4801 or HGNC:4803 or HGNC:5213.
- 24(R),25(R)-varanoyl-CoA + NAD(1-) ⇌ 3alpha,7alpha,12alpha-trihydroxy-24-oxo-5beta-cholestan-26-oyl-CoA(4-) + H+ + NADH(2-) in the mitochondrion. RE3250, encoded by HGNC:3247 or HGNC:4799 or HGNC:4800 or HGNC:5213.
- Oxidized flavoprotein + FADH2(2-) → Reduced flavoprotein + FAD in the mitochondrion. electron transfer flavoprotein, encoded by HGNC:3481 and HGNC:3482.
- Reduced flavoprotein + coenzyme Q10 → Oxidized flavoprotein + ubiquinol-10 in the mitochondrion. Electron transfer flavoprotein-ubiquinone oxidoreductase, encoded by HGNC:3483.
- FAD + 4 H+ + oleoyl-CoA(4-) ⇌ (9Z,11E)-octadecadienoyl-CoA + FADH2(2-) in the mitochondrion. long-chain-acyl-CoA dehydrogenase EC:1.3.99.13, encoded by HGNC:88.
- (9Z,11E)-octadecadienoyl-CoA + H2O ⇌ (S)-3-hydroxyoleyleoyl-CoA in the mitochondrion. EC:4.2.1.17, encoded by HGNC:3151 and HGNC:3247 and HGNC:4801.
- FAD + linoleoyl-CoA ⇌ trans,cis,cis-2,9,12-octadecatrienoyl-CoA + FADH2(2-) in the mitochondrion. RE1516, encoded by HGNC:88.
- trans,cis,cis-2,9,12-octadecatrienoyl-CoA + H2O ⇌ (3S)-3-hydroxylinoleoyl-CoA in the mitochondrion. RE1523, encoded by HGNC:3151 or HGNC:3247 or HGNC:4801 or HGNC:4803.
- (3S)-3-hydroxylinoleoyl-CoA + NAD(1-) → 3-oxolinoleoyl-CoA + H+ + NADH(2-) in the mitochondrion. RE0512, encoded by HGNC:3247 or HGNC:4799 or HGNC:4800 or HGNC:4801 or HGNC:4803 or HGNC:5213.
- palmitoleoyl-CoA(4-) + FAD ⇌ trans,cis-hexadeca-2,9-dienoyl-CoA + FADH2(2-) in the mitochondrion. RE2913, encoded by HGNC:89 or HGNC:88 or HGNC:92 or HGNC:21497.
- trans,cis-hexadeca-2,9-dienoyl-CoA + H2O ⇌ (S)-3-hydroxypalmitoleoyl-CoA in the mitochondrion. RE2919, encoded by HGNC:3151 or HGNC:3247 or HGNC:4801 or HGNC:4803.
- 4(R),8-dimethyl-nonanoyl-CoA + FAD ⇌ 4(R),8-dimethyl-trans-2-nonenoyl-CoA + FADH2(2-) in the mitochondrion. RE3184, encoded by HGNC:88 or HGNC:89 or HGNC:91.
- 4(R),8-dimethyl-trans-2-nonenoyl-CoA + H2O ⇌ 3(S)-hydroxy-4(R),8-dimethyl-nonanoyl-CoA in the mitochondrion. RE3192, encoded by HGNC:3151 or HGNC:3247 or HGNC:4801 or HGNC:4803.
- 2(S),6-dimethyl-heptanoyl-CoA + FAD ⇌ 2,6-dimethyl-trans-2-heptenoyl-CoA + FADH2(2-) in the mitochondrion. RE3185, encoded by HGNC:88 or HGNC:89 or HGNC:91.
- 2,6-dimethyl-trans-2-heptenoyl-CoA + H2O ⇌ 3(S)-hydroxy-2(S),6-dimethyl-heptanoyl-CoA in the mitochondrion. RE3193, encoded by HGNC:3151 or HGNC:3247 or HGNC:4801 or HGNC:4803.
- trans-2-cis,cis-4,8-tetradecatrienoyl-CoA + H+ + NADPH(4-) ⇌ trans-3-cis-8-tetradecadienoyl-CoA + NADP(3-) in the mitochondrion. RE3001, encoded by HGNC:2753.
- trans-2-cis-8-tetradecadienoyl-CoA ⇌ trans-3-cis-8-tetradecadienoyl-CoA in the mitochondrion. RE3003, encoded by HGNC:14601 or HGNC:2703 or HGNC:3247.
- FAD + trans4decenoylcoa → cis2trans4decadienoylcoa + FADH2(2-) in the mitochondrion. fatty acid beta oxidation trans(C10:1-->C10:2)m, encoded by HGNC:89.
- cis2trans4decadienoylcoa + H+ + NADPH(4-) → trans-dec-3-enoyl-CoA(4-) + NADP(3-) in the mitochondrion. fatty acid beta oxidation trans(C10:2-->C10:1)m, encoded by HGNC:2753.
- trans-dec-3-enoyl-CoA(4-) → trans-dec-2-enoyl-CoA(4-) in the mitochondrion. isomerization(C10:1)m, encoded by HGNC:2703.
- (S)-3-hydroxydecanoyl-CoA(4-) ⇌ trans-dec-2-enoyl-CoA(4-) + H2O in the mitochondrion. (S)-Hydroxydecanoyl-CoA hydro-lyase Fatty acid elongation in mitochondria / Fatty acid metabolism EC:4.2.1.17, encoded by HGNC:3151 and HGNC:3247 and HGNC:4801.
- trans-dec-2-enoyl-CoA(4-) + H+ + NADPH(4-) → decanoyl-CoA(4-) + NADP(3-) in the mitochondrion. trans-Dec-2-enoyl-CoA reductase Fatty acid elongation in mitochondria EC:1.3.1.38, encoded by HGNC:19691.
- decanoyl-CoA(4-) + coenzyme Q10 → trans-dec-2-enoyl-CoA(4-) + ubiquinol-10 in the mitochondrion. EC:1.3.3.6, encoded by HGNC:119 or HGNC:121.
- coenzyme A(4-) + trans-dec-2-enoyl-CoA(4-) + H2O + NAD(1-) → acetyl-CoA(4-) + H+ + NADH(2-) + octanoyl-CoA(4-) in the mitochondrion. fatty acid beta oxidation(C10:1-->C8)m, encoded by HGNC:3151 and HGNC:4799 and HGNC:83.
- 4 H+ + octanoyl-CoA(4-) + coenzyme Q10 → trans-oct-2-enoyl-CoA + ubiquinol-10 in the mitochondrion. EC:1.3.3.6, encoded by HGNC:119 or HGNC:121.
- trans-oct-2-enoyl-CoA + NADPH(4-) → 3 H+ + NADP(3-) + octanoyl-CoA(4-) in the mitochondrion. trans-Oct-2-enoyl-CoA reductase Fatty acid elongation in mitochondria EC:1.3.1.38, encoded by HGNC:19691.
- trans-oct-2-enoyl-CoA + H2O → (S)-3-hydroxyoctanoyl-CoA in the mitochondrion. (S)-Hydroxyoctanoyl-CoA hydro-lyase Fatty acid elongation in mitochondria / Fatty acid metabolism EC:4.2.1.17, encoded by HGNC:3151 and HGNC:3247 and HGNC:4801.
- (S)-3-hydroxyoctanoyl-CoA + NAD(1-) → 3-oxooctanoyl-CoA + H+ + NADH(2-) in the mitochondrion. (S)-Hydroxyoctanoyl-CoA:NAD+ oxidoreductase Fatty acid elongation in mitochondria / Fatty acid metabolism EC:1.1.1.211, encoded by HGNC:4799 or (HGNC:4801 and HGNC:4803).
- 3-oxooctanoyl-CoA + coenzyme A(4-) → acetyl-CoA(4-) + 4 H+ + hexanoyl-CoA(4-) in the mitochondrion. Hexanoyl-CoA:acetyl-CoA C-acyltransferase Fatty acid elongation in mitochondria / Fatty acid metabolism EC:2.3.1.16, encoded by (HGNC:4803 and HGNC:82) or (HGNC:4803 and HGNC:83).
- 4 H+ + hexanoyl-CoA(4-) + coenzyme Q10 → trans-hex-2-enoyl-CoA + ubiquinol-10 in the mitochondrion. EC:1.3.3.6, encoded by HGNC:119 or HGNC:121.
- H2O + trans-hex-2-enoyl-CoA → (S)-3-hydroxyhexanoyl-CoA in the mitochondrion. (S)-Hydroxyhexanoyl-CoA hydro-lyase Fatty acid elongation in mitochondria / Fatty acid metabolism EC:4.2.1.17, encoded by HGNC:3151 and HGNC:3247 and HGNC:4801.
- (S)-3-hydroxyhexanoyl-CoA + NAD(1-) → 3-oxohexanoyl-CoA + H+ + NADH(2-) in the mitochondrion. (S)-Hydroxyhexanoyl-CoA:NAD+ oxidoreductase Fatty acid elongation in mitochondria / Fatty acid metabolism EC:1.1.1.211 EC:1.1.1.35, encoded by HGNC:4799 or (HGNC:4801 and HGNC:4803).
- 3-oxohexanoyl-CoA + coenzyme A(4-) → acetyl-CoA(4-) + butyryl-CoA(4-) + 4 H+ in the mitochondrion. Acetyl-CoA:acetyl-CoA C-acetyltransferase Fatty acid elongation in mitochondria / Fatty acid metabolism EC:2.3.1.16, encoded by HGNC:83 or (HGNC:4801 and HGNC:4803).
- trans-hex-2-enoyl-CoA + NADPH(4-) → 3 H+ + hexanoyl-CoA(4-) + NADP(3-) in the mitochondrion. trans-Hex-2-enoyl-CoA reductase Fatty acid elongation in mitochondria EC:1.3.1.38, encoded by HGNC:18281 or HGNC:19691.
- hexanoyl-CoA(4-) [mitochondrion] → hexanoyl-CoA(4-) [cytosol]. hexanoyl(n-C6:0)-CoA transport, encoded by HGNC:2690.
- coenzyme A(4-) + H2O + trans-hex-2-enoyl-CoA + NAD(1-) → acetyl-CoA(4-) + butyryl-CoA(4-) + 5 H+ + NADH(2-) in the mitochondrion. fatty acid beta oxidation(C6:1-->C4:0)m, encoded by HGNC:3151 and HGNC:4799 and HGNC:83.
- decanoyl-CoA(4-) + FAD + H2O → (S)-3-hydroxydecanoyl-CoA(4-) + FADH2(2-) in the mitochondrion. fatty acid beta oxidation(C10-->OHC10)m, no gene assigned.
- (S)-3-hydroxydecanoyl-CoA(4-) [mitochondrion] ⇌ (S)-3-hydroxydecanoyl-CoA(4-) [cytosol]. transport of (S)-3-Hydroxydecanoyl-CoA from mitochondria into the cytosol, encoded by HGNC:2690.
- cis-dec-4-enoyl-CoA + dioxygen → (2-trans,4-cis)-deca-2,4-dienoyl-CoA + hydrogen peroxide in the mitochondrion. RE3626, no gene assigned.
- (2-trans,4-cis)-deca-2,4-dienoyl-CoA + NADPH(4-) → trans-dec-3-enoyl-CoA(4-) + 3 H+ + NADP(3-) in the mitochondrion. reduction(C10:2-->C10:1)m, encoded by HGNC:2753.
- cis-dec-4-enoyl-CoA + FAD → (2-trans,4-cis)-deca-2,4-dienoyl-CoA + FADH2(2-) in the mitochondrion. fatty acid beta oxidation(C10:1-->C10:2)m, encoded by HGNC:119 or HGNC:89.
- trans-2-cis,cis-5,8-tetradecatrienoyl-CoA ⇌ (3E,5Z,8Z)-tetradecatrienoyl-CoA in the mitochondrion. RE2999, encoded by HGNC:14601 or HGNC:2703 or HGNC:3247.
- (3E,5Z,8Z)-tetradecatrienoyl-CoA ⇌ trans-2-cis,cis-4,8-tetradecatrienoyl-CoA in the mitochondrion. RE3000, encoded by HGNC:3149.
- cis,cis-myristo-5,8-dienoyl-CoA + dioxygen → trans-2-cis,cis-5,8-tetradecatrienoyl-CoA + hydrogen peroxide in the mitochondrion. RE2998, encoded by HGNC:119.
- 3Z,7Z,10Z-hexadecatrienoyl-CoA ⇌ trans,cis,cis-2,7,10-hexadecatrienoyl-CoA in the mitochondrion. RE2992, encoded by HGNC:14601 or HGNC:2703 or HGNC:3247.
- coenzyme A(4-) + H2O + NAD(1-) + (5Z,8Z,11Z,14Z,17Z)-icosapentaenoyl-CoA(4-) → acetyl-CoA(4-) + H+ + NADH(2-) + (6Z,9Z,12Z,15Z)-octadecatetraenoyl-CoA(4-) in the mitochondrion. Beta oxidation of fatty acid, encoded by HGNC:89 or HGNC:90.
- coenzyme A(4-) + FAD + H2O + NAD(1-) + (6Z,9Z,12Z,15Z)-octadecatetraenoyl-CoA(4-) → 4,7,10,13-hexadecatetraenoylcoa + acetyl-CoA(4-) + FADH2(2-) + H+ + NADH(2-) in the mitochondrion. fatty acid beta oxidation(C18:4-->C16:4)m, encoded by HGNC:4801 and HGNC:4803 and HGNC:92.
- 4,7,10,13-hexadecatetraenoylcoa + FAD → FADH2(2-) + 2,4,7,10,13-hexadecapentenoylcoa in the mitochondrion. fatty acid beta oxidation(C16:4-->C16:5)m, encoded by HGNC:92.
- H+ + 2,4,7,10,13-hexadecapentenoylcoa + NADPH(4-) → 3,7,10,13-hexadecatetraenoylcoa + NADP(3-) in the mitochondrion. fatty acid beta oxidation (C16:5-->C16:4)m, encoded by HGNC:2753.
- 3,7,10,13-hexadecatetraenoylcoa → 2,7,10,13-hexadecatetraenoylcoa in the mitochondrion. isomerization(C16:4)m, encoded by HGNC:2703.
- 2,7,10,13-hexadecatetraenoylcoa + coenzyme A(4-) + H2O + NAD(1-) → 5,8,11-tetradecatrienoylcoa + acetyl-CoA(4-) + H+ + NADH(2-) in the mitochondrion. fatty acid beta oxidation(C16:4-->C14:3)m, encoded by HGNC:4801 and HGNC:4803.
- 5,8,11-tetradecatrienoylcoa + coenzyme A(4-) + FAD + H2O + NAD(1-) → 3,6,9-dodecatrienoylcoa + acetyl-CoA(4-) + FADH2(2-) + H+ + NADH(2-) in the mitochondrion. fatty acid beta oxidation(C14:3-->C12:3)m, encoded by HGNC:4801 and HGNC:4803 and HGNC:92.
- 3,6,9-dodecatrienoylcoa → 2,6,9-dodecatrienoylcoa in the mitochondrion. isomerization(C12:3)m, encoded by HGNC:2703.
- 2,6,9-dodecatrienoylcoa + coenzyme A(4-) + H2O + NAD(1-) → acetyl-CoA(4-) + 4,7-decadienoylcoa + H+ + NADH(2-) in the mitochondrion. fatty acid beta oxidation(C12:3-->C10:2)m, encoded by HGNC:3151 and HGNC:4799 and HGNC:83.
- 4,7-decadienoylcoa + FAD → 2,4,7-decatrienoylcoa + FADH2(2-) in the mitochondrion. fatty acid beta oxidation(C10:2-->C10:3)m, encoded by HGNC:89.
- 2,4,7-decatrienoylcoa + H+ + NADPH(4-) → 3,7-decadienoylcoa + NADP(3-) in the mitochondrion. fatty acid beta oxidation(C10:3-->C10:2)m, encoded by HGNC:2753.
- 3,7-decadienoylcoa → 2,7-decadienoylcoa in the mitochondrion. isomerization(C10:2)m, encoded by HGNC:2703.
- 2,7-decadienoylcoa + coenzyme A(4-) + H2O + NAD(1-) → acetyl-CoA(4-) + H+ + NADH(2-) + 5-octenoylcoa in the mitochondrion. fatty acid beta oxidation(C10:2-->C8:1)m, encoded by HGNC:3151 and HGNC:4799 and HGNC:83.
- coenzyme A(4-) + FAD + H2O + NAD(1-) + 5-octenoylcoa → acetyl-CoA(4-) + FADH2(2-) + H+ + 3-hexenoylcoa + NADH(2-) in the mitochondrion. fatty acid beta oxidation(C8:1-->C6:1)m, encoded by HGNC:3151 and HGNC:4799 and HGNC:83 and HGNC:89.
- 4 H+ + 3-hexenoylcoa → trans-hex-2-enoyl-CoA in the mitochondrion. isomerization(C6:1)m, encoded by HGNC:2703.
- coenzyme A(4-) + FAD + H2O + NAD(1-) + (5Z,8Z,11Z,14Z,17Z)-icosapentaenoyl-CoA(4-) → 3,6,9,12,15-octadecapentenoylcoa + acetyl-CoA(4-) + FADH2(2-) + H+ + NADH(2-) in the mitochondrion. fatty acid beta oxidation(C20:5-->C18:5)m, encoded by HGNC:4801 and HGNC:4803 and HGNC:92.
- 3,6,9,12,15-octadecapentenoylcoa → 2,6,9,12,15-octadecapentenoylcoa in the mitochondrion. isomerization(C18:5)m, encoded by HGNC:2703.
- 2,6,9,12,15-octadecapentenoylcoa + coenzyme A(4-) + H2O + NAD(1-) → 4,7,10,13-hexadecatetraenoylcoa + acetyl-CoA(4-) + H+ + NADH(2-) in the mitochondrion. fatty acid beta oxidation(C18:5-->C16:4)m, encoded by HGNC:4801 and HGNC:4803 and HGNC:92.
- docosahexaenoyl-CoA(4-) + FAD → 2,4,7,10,13,16,19-docosaheptenoylcoa + FADH2(2-) in the mitochondrion. fatty acid beta oxidation(C22:6-->C22:7)m, encoded by HGNC:92.
- 2,4,7,10,13,16,19-docosaheptenoylcoa + H+ + NADPH(4-) → 3,7,10,13,16,19-docosahexenoylcoa + NADP(3-) in the mitochondrion. fatty acid beta oxidation(C22:7-->C22:6)m, encoded by HGNC:2753.
- 3,7,10,13,16,19-docosahexenoylcoa → 2,7,10,13,16,19-docosahexenoylcoa in the mitochondrion. isomerization(C22:6)m, encoded by HGNC:2703.
- 2,7,10,13,16,19-docosahexenoylcoa + coenzyme A(4-) + H2O + NAD(1-) → acetyl-CoA(4-) + H+ + NADH(2-) + (5Z,8Z,11Z,14Z,17Z)-icosapentaenoyl-CoA(4-) in the mitochondrion. fatty acid beta oxidation(C22:6-->C20:5)m, encoded by HGNC:4801 and HGNC:4803 and HGNC:92.
- (R)-carnitine [mitochondrion] + propionyl-CoA(4-) [cytosol] → (R)-carnitine [cytosol] + propionyl-CoA(4-) [mitochondrion]. Active transport, no gene assigned.
- (7Z,10Z,13Z,16Z,19Z)-docosapentaenoyl-CoA(4-) + (R)-carnitine → clupanodonyl carnitine + coenzyme A(4-) in the cytosol. carnitine O-palmitoyltransferase, encoded by HGNC:18540 or HGNC:2328 or HGNC:2329.
- clupanodonyl carnitine [cytosol] → clupanodonyl carnitine [mitochondrion]. transport into the mitochondria (carnitine), encoded by HGNC:1421.
- clupanodonyl carnitine + coenzyme A(4-) → (7Z,10Z,13Z,16Z,19Z)-docosapentaenoyl-CoA(4-) + (R)-carnitine in the mitochondrion. carnitine transferase, encoded by HGNC:2330.
- (R)-carnitine + docosa-4,7,10,13,16-pentaenoyl coenzyme A → coenzyme A(4-) + docosa-4,7,10,13,16-pentaenoyl carnitine in the cytosol. carnitine O-palmitoyltransferase, encoded by HGNC:18540 or HGNC:2328 or HGNC:2329.
- docosa-4,7,10,13,16-pentaenoyl carnitine [cytosol] → docosa-4,7,10,13,16-pentaenoyl carnitine [mitochondrion]. transport into the mitochondria (carnitine), encoded by HGNC:1421.
- coenzyme A(4-) + docosa-4,7,10,13,16-pentaenoyl carnitine → (R)-carnitine + docosa-4,7,10,13,16-pentaenoyl coenzyme A in the mitochondrion. carnitine transferase, encoded by HGNC:2330.
- 2 coenzyme A(4-) + docosa-4,7,10,13,16-pentaenoyl coenzyme A + 2 H2O + 2 NAD(1-) → 2 acetyl-CoA(4-) + 2 H+ + gamma-linolenoyl-CoA(4-) + 2 NADH(2-) in the mitochondrion. Beta oxidation of fatty acid, encoded by HGNC:89 or HGNC:90.
- 5 coenzyme A(4-) + 5 H2O + gamma-linolenoyl-CoA(4-) + 5 NAD(1-) + 2 dioxygen → 5 acetyl-CoA(4-) + 2 hydrogen peroxide + 5 H+ + 5 NADH(2-) + octanoyl-CoA(4-) in the mitochondrion. Beta oxidation of fatty acid, encoded by HGNC:89 or HGNC:90.
- coenzyme A(4-) + FAD + H2O + gamma-linolenoyl-CoA(4-) + NAD(1-) → 4,7,10-hexadecatrienoylcoa + acetyl-CoA(4-) + FADH2(2-) + H+ + NADH(2-) in the mitochondrion. fatty acid beta oxidation(C18:3-->C16:3)gm, encoded by HGNC:4801 and HGNC:4803 and HGNC:92.
- 4,7,10-hexadecatrienoylcoa + FAD → FADH2(2-) + 2,4,7,10-hexadecatetraenoylcoa in the mitochondrion. fatty acid beta oxidation(C16:3-->C16:4)gm, encoded by HGNC:92.
- H+ + 2,4,7,10-hexadecatetraenoylcoa + NADPH(4-) → 3,7,10-hexadecatrienoylcoa + NADP(3-) in the mitochondrion. fatty acid beta oxidation(C16:4-->C16:3)gm, encoded by HGNC:2753.
- 3,7,10-hexadecatrienoylcoa → 2,7,10-hexadecatrienoylcoa in the mitochondrion. isomerization(C16:3)gm, encoded by HGNC:2703.
- 2,7,10-hexadecatrienoylcoa + coenzyme A(4-) + H2O + NAD(1-) → acetyl-CoA(4-) + H+ + NADH(2-) + (3E,5Z)-tetradecadienoyl-CoA(4-) in the mitochondrion. fatty acid beta oxidation(C16:3-->C14:2)gm, encoded by HGNC:4801 and HGNC:4803.
- FAD + H2O + (3E,5Z)-tetradecadienoyl-CoA(4-) → 3-hydroxy trans5,8tetradecadienoyl coa + FADH2(2-) in the mitochondrion. fatty acid beta oxidation(C14:2-->C14:2OH)m, encoded by HGNC:4801 and HGNC:92.
- 3-hydroxy trans5,8tetradecadienoyl coa [mitochondrion] ⇌ 3-hydroxy trans5,8tetradecadienoyl coa [cytosol]. transport of 3-hydroxytetradeca dienoyl coa from mitochondria into cytosol, encoded by HGNC:2690.
- coenzyme A(4-) + FAD + H2O + NAD(1-) + (3E,5Z)-tetradecadienoyl-CoA(4-) → acetyl-CoA(4-) + FADH2(2-) + H+ + NADH(2-) + (3Z,6Z)-dodecadienoyl-CoA(4-) in the mitochondrion. fatty acid beta oxidation trans(C14:2-->C12:2)m, encoded by HGNC:4801 and HGNC:4803 and HGNC:92.
- 4 H+ + (3Z,6Z)-dodecadienoyl-CoA(4-) → 2,6-dodecadienoylcoa in the mitochondrion. isomerization(C12:2)m, encoded by HGNC:2703.
- 2,6-dodecadienoylcoa + coenzyme A(4-) + H2O + NAD(1-) → acetyl-CoA(4-) + cis-dec-4-enoyl-CoA + H+ + NADH(2-) in the mitochondrion. fatty acid beta oxidation(C12:2-->C10:1)m, encoded by HGNC:3151 and HGNC:4799 and HGNC:83.
- 4 H+ + (3Z,6Z)-dodecadienoyl-CoA(4-) → (2-trans,6-cis)-dodeca-2,6-dienoyl-CoA in the mitochondrion. isomerization trans(C12:2)m, encoded by HGNC:2703.
- coenzyme A(4-) + docosa-4,7,10,13,16-pentaenoyl coenzyme A + H2O + NAD(1-) + dioxygen → acetyl-CoA(4-) + hydrogen peroxide + H+ + NADH(2-) + (5Z,8Z,11Z,14Z,17Z)-icosapentaenoyl-CoA(4-) in the mitochondrion. Beta oxidation of long chain fatty acid, encoded by HGNC:89 or HGNC:90.
- docosa-4,7,10,13,16-pentaenoyl coenzyme A + FAD → 2,4,7,10,13,16-docosahexenoylcoa + FADH2(2-) in the mitochondrion. fatty acid beta oxidation(C22:5-->C22:6)m, encoded by HGNC:92.
- 2,4,7,10,13,16-docosahexenoylcoa + H+ + NADPH(4-) → 3,7,10,13,16-docosapentenoylcoa + NADP(3-) in the mitochondrion. fatty acid beta oxidation(C22:6-->C22:5)m, encoded by HGNC:2753.
- 3,7,10,13,16-docosapentenoylcoa → 2,7,10,13,16-docosapentenoylcoa in the mitochondrion. isomerization(C22:5)m, encoded by HGNC:2703.
- 2,7,10,13,16-docosapentenoylcoa + coenzyme A(4-) + H2O + NAD(1-) → acetyl-CoA(4-) + 5,8,11,14-eicosatetraenoylcoa + H+ + NADH(2-) in the mitochondrion. fatty acid beta oxidation(C22:5-->C20:4)m, encoded by HGNC:4801 and HGNC:4803.
- coenzyme A(4-) + 5,8,11,14-eicosatetraenoylcoa + FAD + H2O + NAD(1-) → 3,6,9,12-octadecatetraenoylcoa + acetyl-CoA(4-) + FADH2(2-) + H+ + NADH(2-) in the mitochondrion. fatty acid beta oxidation(C20:4-->C18:4)m, encoded by HGNC:4801 and HGNC:4803 and HGNC:92.
- 3,6,9,12-octadecatetraenoylcoa → 2,6,9,12-octadecatetraenoylcoa in the mitochondrion. isomerization of (C18:4)m, encoded by HGNC:2703.
- 2,6,9,12-octadecatetraenoylcoa + coenzyme A(4-) + H2O + NAD(1-) → 4,7,10-hexadecatrienoylcoa + acetyl-CoA(4-) + H+ + NADH(2-) in the mitochondrion. fatty acid beta oxidation (C18:4-->C16:3)m, encoded by HGNC:4801 and HGNC:4803.
- (R)-carnitine + all-cis-icosa-8,11,14-trienoyl-CoA → coenzyme A(4-) + dihomo-gamma-linolenyl carnitine in the cytosol. carnitine O-palmitoyltransferase, encoded by HGNC:18540 or HGNC:2328 or HGNC:2329.
- dihomo-gamma-linolenyl carnitine [cytosol] → dihomo-gamma-linolenyl carnitine [mitochondrion]. transport into the mitochondria (carnitine), encoded by HGNC:1421.
- coenzyme A(4-) + dihomo-gamma-linolenyl carnitine → (R)-carnitine + all-cis-icosa-8,11,14-trienoyl-CoA in the mitochondrion. carnitine transferase, encoded by HGNC:2330.
- coenzyme A(4-) + all-cis-icosa-8,11,14-trienoyl-CoA + FAD + H2O + NAD(1-) → acetyl-CoA(4-) + FADH2(2-) + H+ + gamma-linolenoyl-CoA(4-) + NADH(2-) in the mitochondrion. Beta oxidation of fatty acid, encoded by (HGNC:21497 and HGNC:4801 and HGNC:4803) or (HGNC:30211 and HGNC:4801 and HGNC:4803) or (HGNC:4801 and HGNC:4803 and HGNC:88) or (HGNC:4801 and HGNC:4803 and HGNC:92).
- (R)-carnitine + (8Z,11Z,14Z,17Z)-icosatetraenoyl-CoA(4-) → coenzyme A(4-) + Eicosatetranoyl carnitine in the cytosol. carnitine O-palmitoyltransferase, encoded by HGNC:18540 or HGNC:2328 or HGNC:2329.
- Eicosatetranoyl carnitine [cytosol] → Eicosatetranoyl carnitine [mitochondrion]. transport into the mitochondria (carnitine), encoded by HGNC:1421.
- coenzyme A(4-) + Eicosatetranoyl carnitine → (R)-carnitine + (8Z,11Z,14Z,17Z)-icosatetraenoyl-CoA(4-) in the mitochondrion. carnitine transferase, encoded by HGNC:2330.
- (R)-carnitine + trans-2-octadecenoyl-CoA → coenzyme A(4-) + (9E)-octadec-9-enoylcarnitine in the cytosol. carnitine O-palmitoyltransferase, encoded by HGNC:18540 or HGNC:2328 or HGNC:2329.
- (9E)-octadec-9-enoylcarnitine [cytosol] → (9E)-octadec-9-enoylcarnitine [mitochondrion]. transport into the mitochondria (carnitine), encoded by HGNC:1421.
- coenzyme A(4-) + (9E)-octadec-9-enoylcarnitine → (R)-carnitine + oleoyl-CoA(4-) in the mitochondrion. transport of Octadecenoyl-CoA into mitochondrial matrix, encoded by HGNC:2330.
- FAD + H2O + oleoyl-CoA(4-) → 3-hydroxyoctadecenoylcoa + FADH2(2-) in the mitochondrion. fatty acid beta oxidation(C18:1-->C18:1OH)m, encoded by HGNC:4801 and HGNC:92.
- 3-hydroxyoctadecenoylcoa [mitochondrion] ⇌ 3-hydroxyoctadecenoylcoa [cytosol]. transport of 3-hydroxyoctadecenoylcoa from mitochondria into the cytosol, encoded by HGNC:2690.
- coenzyme A(4-) + (9E)-octadec-9-enoylcarnitine → (R)-carnitine + trans-2-octadecenoyl-CoA in the mitochondrion. carnitine transferase, encoded by HGNC:2330.
- 5 coenzyme A(4-) + 4 FAD + 5 H2O + 5 NAD(1-) + trans-2-octadecenoyl-CoA → 5 acetyl-CoA(4-) + 4 FADH2(2-) + 5 H+ + 5 NADH(2-) + octanoyl-CoA(4-) in the mitochondrion. Beta oxidation  fatty acid, encoded by HGNC:89 or HGNC:90.
- (R)-carnitine + hexacosanoyl-CoA(4-) → coenzyme A(4-) + hexacosanoyl carnitine in the cytosol. carnitine O-palmitoyltransferase, encoded by HGNC:18540 or HGNC:2328 or HGNC:2329.
- hexacosanoyl carnitine [cytosol] → hexacosanoyl carnitine [mitochondrion]. transport into the mitochondria (carnitine), encoded by HGNC:1421.
- coenzyme A(4-) + hexacosanoyl carnitine → (R)-carnitine + hexacosanoyl-CoA(4-) in the mitochondrion. carnitine transferase, encoded by HGNC:2330.
- (R)-carnitine + heptadecanoyl coa → coenzyme A(4-) + heptadecanoyl carnitine in the cytosol. carnitine fatty-acyl transferase, encoded by HGNC:18540 or HGNC:2328 or HGNC:2329.
- heptadecanoyl carnitine [cytosol] → heptadecanoyl carnitine [mitochondrion]. heptadecanoate transport into the mitochondria, encoded by HGNC:1421.
- coenzyme A(4-) + heptadecanoyl carnitine → (R)-carnitine + heptadecanoyl coa in the mitochondrion. heptadecanoate transport into the mitochondria, encoded by HGNC:2330.
- (R)-carnitine + linoelaidyl coenzyme A → coenzyme A(4-) + O-linoelaidylcarnitine in the cytosol. carnitine O-palmitoyltransferase, encoded by HGNC:18540 or HGNC:2328 or HGNC:2329.
- O-linoelaidylcarnitine [cytosol] → O-linoelaidylcarnitine [mitochondrion]. transport into the mitochondria (carnitine), encoded by HGNC:1421.
- coenzyme A(4-) + O-linoelaidylcarnitine → (R)-carnitine + linoelaidyl coenzyme A in the mitochondrion. carnitine transferase, encoded by HGNC:2330.
- coenzyme A(4-) + FAD + H2O + linoelaidyl coenzyme A + NAD(1-) → acetyl-CoA(4-) + FADH2(2-) + H+ + NADH(2-) + trans7,10-hexadecadienoylcoa in the mitochondrion. fatty acid beta oxidation trans(C18:2-->C16:2)m, encoded by HGNC:4801 and HGNC:4803 and HGNC:92.
- FAD + H2O + trans7,10-hexadecadienoylcoa → 3-hydroxy trans7,10-hexadecadienoylcoa + FADH2(2-) in the mitochondrion. fatty acid beta oxidation(C16:2-->C16:2OH)m, encoded by HGNC:4801 and HGNC:92.
- 3-hydroxy trans7,10-hexadecadienoylcoa [mitochondrion] ⇌ 3-hydroxy trans7,10-hexadecadienoylcoa [cytosol]. transport of 3-hydroxy trans7,10-hexadecadienoylcoa from mitochondria into cytosol, encoded by HGNC:2690.
- coenzyme A(4-) + FAD + H2O + NAD(1-) + trans7,10-hexadecadienoylcoa → acetyl-CoA(4-) + FADH2(2-) + H+ + NADH(2-) + (3E,5Z)-tetradecadienoyl-CoA(4-) in the mitochondrion. fatty acid beta oxidation trans(C16:2-->C14:2)m, encoded by HGNC:4801 and HGNC:4803 and HGNC:92.
- (R)-carnitine + linoleoyl-CoA → coenzyme A(4-) + O-linoleoylcarnitine in the cytosol. carnitine O-palmitoyltransferase, encoded by HGNC:18540 or HGNC:2328 or HGNC:2329.
- O-linoleoylcarnitine [cytosol] → O-linoleoylcarnitine [mitochondrion]. transport into the mitochondria (carnitine), no gene assigned.
- coenzyme A(4-) + O-linoleoylcarnitine → (R)-carnitine + linoleoyl-CoA in the mitochondrion. carnitine transferase, encoded by HGNC:2330.
- 5 coenzyme A(4-) + 3 FAD + 5 H2O + linoleoyl-CoA + 5 NAD(1-) → 5 acetyl-CoA(4-) + 3 FADH2(2-) + 5 H+ + 5 NADH(2-) + octanoyl-CoA(4-) in the mitochondrion. Beta oxidation of fatty acid, encoded by HGNC:89 or HGNC:90.
- ATP(4-) + coenzyme A(4-) + linoleate ⇌ AMP(2-) + linoleoyl-CoA + diphosphate(3-) in the mitochondrion. RE1514, encoded by HGNC:16496 or HGNC:16526 or HGNC:3569 or HGNC:3570 or HGNC:3571.
- ATP(4-) + coenzyme A(4-) + palmitoleate ⇌ palmitoleoyl-CoA(4-) + AMP(2-) + diphosphate(3-) in the mitochondrion. RE2912, encoded by HGNC:16496 or HGNC:16526 or HGNC:3569 or HGNC:3570 or HGNC:3571.
- coenzyme A(4-) + FAD + H2O + linoleoyl-CoA + NAD(1-) → acetyl-CoA(4-) + FADH2(2-) + H+ + 7,10-hexadecadienoylcoa + NADH(2-) in the mitochondrion. fatty acid beta oxidation(C18:2-->C16:2)m, encoded by HGNC:4801 and HGNC:4803 and HGNC:92.
- coenzyme A(4-) + FAD + H2O + 7,10-hexadecadienoylcoa + NAD(1-) → acetyl-CoA(4-) + FADH2(2-) + H+ + NADH(2-) + (3E,5Z)-tetradecadienoyl-CoA(4-) in the mitochondrion. fatty acid beta oxidation(C16:2-->C14:2)m, encoded by HGNC:4801 and HGNC:4803 and HGNC:92.
- FAD + H2O + linoleoyl-CoA → 3-hydroxyoctadecadienoylcoa + FADH2(2-) in the mitochondrion. fatty acid beta oxidation(C18:2-->C18:2OH)m, encoded by HGNC:4801 and HGNC:92.
- 3-hydroxyoctadecadienoylcoa [mitochondrion] ⇌ 3-hydroxyoctadecadienoylcoa [cytosol]. transport of 3-hydroxyoctadecadienoyl coa from mitochondria into cytosol, encoded by HGNC:2690.
- (R)-carnitine + alpha-linolenoyl-CoA → coenzyme A(4-) + alpha-linolenyl carnitine in the cytosol. carnitine O-palmitoyltransferase, encoded by HGNC:18540 or HGNC:2328 or HGNC:2329.
- alpha-linolenyl carnitine [cytosol] → alpha-linolenyl carnitine [mitochondrion]. transport into the mitochondria (carnitine), encoded by HGNC:1421.
- coenzyme A(4-) + alpha-linolenyl carnitine → (R)-carnitine + alpha-linolenoyl-CoA in the mitochondrion. carnitine transferase, encoded by HGNC:2330.
- coenzyme A(4-) + FAD + H2O + alpha-linolenoyl-CoA + NAD(1-) → acetyl-CoA(4-) + FADH2(2-) + H+ + 7,10,13-hexadecatrienoylcoa + NADH(2-) in the mitochondrion. fatty acid beta oxidation(C18:3-->C16:3)m, encoded by HGNC:4801 and HGNC:4803 and HGNC:92.
- coenzyme A(4-) + FAD + H2O + 7,10,13-hexadecatrienoylcoa + NAD(1-) → 5,8,11-tetradecatrienoylcoa + acetyl-CoA(4-) + FADH2(2-) + H+ + NADH(2-) in the mitochondrion. fatty acid beta oxidation(C16:3-->C14:3)m, encoded by HGNC:4801 and HGNC:4803 and HGNC:92.
- (R)-carnitine + gamma-linolenoyl-CoA(4-) → coenzyme A(4-) + gamma-linolenyl carnitine in the cytosol. carnitine O-palmitoyltransferase, encoded by HGNC:18540 or HGNC:2328 or HGNC:2329.
- gamma-linolenyl carnitine [cytosol] → gamma-linolenyl carnitine [mitochondrion]. transport into the mitochondria (carnitine), encoded by HGNC:1421.
- coenzyme A(4-) + gamma-linolenyl carnitine → (R)-carnitine + gamma-linolenoyl-CoA(4-) in the mitochondrion. carnitine transferase, encoded by HGNC:2330.
- (R)-carnitine + pentadecanoyl Coenzyme A → coenzyme A(4-) + pendtadenoyl carnitine in the cytosol. carnitine fatty-acyl transferase, encoded by HGNC:18540 or HGNC:2328 or HGNC:2329.
- pendtadenoyl carnitine [cytosol] → pendtadenoyl carnitine [mitochondrion]. pentadecanoate transport into the mitochondria, encoded by HGNC:1421.
- coenzyme A(4-) + pendtadenoyl carnitine → (R)-carnitine + pentadecanoyl Coenzyme A in the mitochondrion. pentadecanoate transport into the mitochondria, encoded by HGNC:2330.
- coenzyme A(4-) + FAD + H2O + NAD(1-) + pentadecanoyl Coenzyme A → acetyl-CoA(4-) + FADH2(2-) + H+ + NADH(2-) + tridecanoylcoa in the mitochondrion. fatty acid beta oxidation(C15-->C13)m, encoded by HGNC:4801 and HGNC:4803 and HGNC:92.
- coenzyme A(4-) + FAD + H2O + NAD(1-) + tridecanoylcoa → acetyl-CoA(4-) + FADH2(2-) + H+ + NADH(2-) + undecanoylcoa in the mitochondrion. fatty acid beta oxidation(C13-->C11)m, encoded by HGNC:4801 and HGNC:4803 and HGNC:92.
- coenzyme A(4-) + FAD + H2O + 3 H+ + NAD(1-) + undecanoylcoa → acetyl-CoA(4-) + FADH2(2-) + NADH(2-) + nonanoyl-CoA in the mitochondrion. fatty acid beta oxidation(C11-->C9)m, encoded by HGNC:3151 and HGNC:4799 and HGNC:83 and HGNC:89.
- coenzyme A(4-) + FAD + H2O + NAD(1-) + nonanoyl-CoA → acetyl-CoA(4-) + FADH2(2-) + H+ + heptanoyl-CoA + NADH(2-) in the mitochondrion. fatty acid beta oxidation(C9-->C7)m, encoded by HGNC:3151 and HGNC:4799 and HGNC:83 and HGNC:89.
- coenzyme A(4-) + FAD + H2O + heptanoyl-CoA + NAD(1-) → acetyl-CoA(4-) + FADH2(2-) + H+ + NADH(2-) + pentanoyl-CoA in the mitochondrion. fatty acid beta oxidation(C7-->C5)m, encoded by HGNC:3151 and HGNC:4799 and HGNC:83 and HGNC:89.
- coenzyme A(4-) + FAD + H2O + NAD(1-) + pentanoyl-CoA → acetyl-CoA(4-) + FADH2(2-) + 5 H+ + NADH(2-) + propionyl-CoA(4-) in the mitochondrion. fatty acid beta oxidation(C5-->C3)m, encoded by HGNC:3151 and HGNC:4799 and HGNC:83 and HGNC:90.
- fatty acyl-CoA + (R)-carnitine → O-acyl-L-carnitine + coenzyme A(4-) + 4 H+ in the cytosol. carnitine fatty-acyl transferase, encoded by HGNC:18540 or HGNC:2328 or HGNC:2329.
- O-acyl-L-carnitine [cytosol] → O-acyl-L-carnitine [mitochondrion]. R group transport into the mitochondria, encoded by HGNC:1421.
- O-acyl-L-carnitine + coenzyme A(4-) + 4 H+ → fatty acyl-CoA + (R)-carnitine in the mitochondrion. R group transport into the mitochondria, encoded by HGNC:2330.
- (R)-carnitine + (6Z,9Z,12Z,15Z)-octadecatetraenoyl-CoA(4-) → coenzyme A(4-) + stearidonyl carnitine in the cytosol. carnitine O-palmitoyltransferase, encoded by HGNC:18540 or HGNC:2328 or HGNC:2329.
- stearidonyl carnitine [cytosol] → stearidonyl carnitine [mitochondrion]. transport into the mitochondria (carnitine), encoded by HGNC:1421.
- coenzyme A(4-) + stearidonyl carnitine → (R)-carnitine + (6Z,9Z,12Z,15Z)-octadecatetraenoyl-CoA(4-) in the mitochondrion. carnitine transferase, encoded by HGNC:2330.
- (R)-carnitine + (6Z,9Z,12Z,15Z,18Z)-tetracosapentaenoyl-CoA → coenzyme A(4-) + tetracosapentaenoyl carnitine in the cytosol. carnitine O-palmitoyltransferase, encoded by HGNC:18540 or HGNC:2328 or HGNC:2329.
- tetracosapentaenoyl carnitine [cytosol] → tetracosapentaenoyl carnitine [mitochondrion]. transport into the mitochondria (carnitine), encoded by HGNC:1421.
- coenzyme A(4-) + tetracosapentaenoyl carnitine → (R)-carnitine + (6Z,9Z,12Z,15Z,18Z)-tetracosapentaenoyl-CoA in the mitochondrion. carnitine transferase, encoded by HGNC:2330.
- (R)-carnitine + tetracosatetraenoyl coenzyme A → coenzyme A(4-) + Tetracosatetraenoyl carnitine in the cytosol. carnitine O-palmitoyltransferase, encoded by HGNC:18540 or HGNC:2328 or HGNC:2329.
- Tetracosatetraenoyl carnitine [cytosol] → Tetracosatetraenoyl carnitine [mitochondrion]. transport into the mitochondria (carnitine), encoded by HGNC:1421.
- coenzyme A(4-) + Tetracosatetraenoyl carnitine → (R)-carnitine + tetracosatetraenoyl coenzyme A in the mitochondrion. carnitine transferase, encoded by HGNC:2330.
- (R)-carnitine + (5Z,8Z,11Z,14Z,17Z)-icosapentaenoyl-CoA(4-) → coenzyme A(4-) + Timnodonyl carnitine in the cytosol. carnitine O-palmitoyltransferase, encoded by HGNC:18540 or HGNC:2328 or HGNC:2329.
- Timnodonyl carnitine [cytosol] → Timnodonyl carnitine [mitochondrion]. transport into the mitochondria (carnitine), encoded by HGNC:1421.
- coenzyme A(4-) + Timnodonyl carnitine → (R)-carnitine + (5Z,8Z,11Z,14Z,17Z)-icosapentaenoyl-CoA(4-) in the mitochondrion. carnitine transferase, encoded by HGNC:2330.
- (R)-carnitine + myristoyl-CoA(4-) → coenzyme A(4-) + O-tetradecanoyl-L-carnitine in the cytosol. carnitine acyltransferase I, encoded by HGNC:18540 or HGNC:2328 or HGNC:2329.
- O-tetradecanoyl-L-carnitine [cytosol] → O-tetradecanoyl-L-carnitine [extracellular space]. transport of myristoyl carnitine into extra cellular space, no gene assigned.
- (R)-carnitine + propionyl-CoA(4-) → coenzyme A(4-) + O-propanoylcarnitine in the cytosol. production of propionylcarnitine, encoded by HGNC:18540 or HGNC:2328 or HGNC:2329.

Subsystem: Fatty acid oxidation